Pantothenate and CoA biosynthesis - Pseudomonas aeruginosa PA1
KEGG pathway paep00770
Organism: Pseudomonas aeruginosa PA1 (Prokaryotes > Bacteria > other Gammaproteobacteria > Pseudomonas)
The steps and any description are KEGG's general ones. This genome's genes are matched to them by orthology.
Class: Metabolism > Metabolism of cofactors and vitamins

## Pantothenate biosynthesis, valine/L-aspartate => pantothenate (module M00119, complete in this genome)
1. L-Valine <=> 3-Methyl-2-oxobutanoic acid. L-Valine + 2-Oxoglutarate <=> 3-Methyl-2-oxobutanoic acid + L-Glutamate (R01214, EC 2.6.1.42). Catalysed by branched-chain amino acid aminotransferase: PA1S_27185.
2. 3-Methyl-2-oxobutanoic acid => 2-Dehydropantoate. 5,10-Methylenetetrahydrofolate + 3-Methyl-2-oxobutanoic acid + H2O <=> Tetrahydrofolate + 2-Dehydropantoate (R01226, EC 2.1.2.11). Catalysed by 3-methyl-2-oxobutanoate hydroxymethyltransferase: PA1S_18025, panB (PA1S_25645).
3. 2-Dehydropantoate <=> (R)-Pantoate. (R)-Pantoate + NADP+ <=> 2-Dehydropantoate + NADPH + H+ (R02472, EC 1.1.1.169). Catalysed by 2-dehydropantoate 2-reductase: PA1S_17240, PA1S_23885.
4. New starting compound: L-Aspartate => beta-Alanine. L-Aspartate <=> beta-Alanine + CO2 (R00489, EC 4.1.1.11). Catalysed by aspartate 1-decarboxylase: PA1S_25655.
5. (R)-Pantoate + beta-Alanine => Pantothenate. ATP + (R)-Pantoate + beta-Alanine <=> AMP + Diphosphate + Pantothenate (R02473, EC 6.3.2.1). Catalysed by pantoate--beta-alanine ligase: PA1S_25650.

## Coenzyme A biosynthesis, pantothenate => CoA (module M00120, complete in this genome)
1. Pantothenate => D-4'-Phosphopantothenate. ATP + Pantothenate <=> ADP + D-4'-Phosphopantothenate (R03018, EC 2.7.1.33). Catalysed by type III pantothenate kinase: PA1S_03405.
2. D-4'-Phosphopantothenate => (R)-4'-Phosphopantothenoyl-L-cysteine. CTP + D-4'-Phosphopantothenate + L-Cysteine <=> CMP + Diphosphate + (R)-4'-Phosphopantothenoyl-L-cysteine (R04231, EC 6.3.2.5). Catalysed by phosphopantothenoylcysteine decarboxylase / phosphopantothenate---cysteine ligase: PA1S_28755.
3. (R)-4'-Phosphopantothenoyl-L-cysteine => Pantetheine 4'-phosphate. (R)-4'-Phosphopantothenoyl-L-cysteine <=> Pantetheine 4'-phosphate + CO2 (R03269, EC 4.1.1.36). Catalysed by phosphopantothenoylcysteine decarboxylase / phosphopantothenate---cysteine ligase: PA1S_28755.
4. Pantetheine 4'-phosphate <=> Dephospho-CoA. ATP + Pantetheine 4'-phosphate <=> Diphosphate + Dephospho-CoA (R03035, EC 2.7.7.3). Catalysed by pantetheine-phosphate adenylyltransferase: PA1S_01835.
5. Dephospho-CoA => CoA. ATP + Dephospho-CoA <=> ADP + CoA (R00130, EC 2.7.1.24). Catalysed by dephospho-CoA kinase: PA1S_24550.

## Pyrimidine degradation, uracil => beta-alanine, thymine => 3-aminoisobutanoate (module M00046, complete in this genome)
1. Uracil <=> 5,6-Dihydrouracil. 5,6-Dihydrouracil + NAD+ <=> Uracil + NADH + H+ (R00977, EC 1.3.1.1). Catalysed by dihydropyrimidine dehydrogenase (NAD+) subunit PreT: PA1S_02230; dihydropyrimidine dehydrogenase (NAD+) subunit PreA: PA1S_02225.
2. 5,6-Dihydrouracil => 3-Ureidopropionate. 5,6-Dihydrouracil + H2O <=> 3-Ureidopropionate (R02269, EC 3.5.2.2). Catalysed by dihydropyrimidinase: PA1S_02235.
3. 3-Ureidopropionate => beta-Alanine. 3-Ureidopropionate + H2O <=> beta-Alanine + CO2 + Ammonia (R00905, EC 3.5.1.6). Catalysed by beta-ureidopropionase / N-carbamoyl-L-amino-acid hydrolase: PA1S_02250.
4. New starting compound: Thymine => (R)-5,6-Dihydrothymine. (R)-5,6-Dihydrothymine + NAD+ <=> Thymine + NADH + H+ (R11026, EC 1.3.1.1). Catalysed by dihydropyrimidine dehydrogenase (NAD+) subunit PreT: PA1S_02230; dihydropyrimidine dehydrogenase (NAD+) subunit PreA: PA1S_02225.
5. (R)-5,6-Dihydrothymine => (R)-3-Ureidoisobutyrate. (R)-5,6-Dihydrothymine + H2O <=> (R)-3-Ureidoisobutyrate (R03055, EC 3.5.2.2). Catalysed by dihydropyrimidinase: PA1S_02235.
6. (R)-3-Ureidoisobutyrate => (R)-3-Amino-2-methylpropanoate. (R)-3-Ureidoisobutyrate + H2O <=> (R)-3-Amino-2-methylpropanoate + CO2 + Ammonia (R04666, EC 3.5.1.6). Catalysed by beta-ureidopropionase / N-carbamoyl-L-amino-acid hydrolase: PA1S_02250.

## Further reactions
- 3-Aminopropanal => beta-Alanine. 3-Aminopropanal + NAD+ + H2O <=> beta-Alanine + NADH + H+ (R00904, EC 1.2.1.3). Catalysed by aldehyde dehydrogenase (NAD+): PA1S_26595.
- Pantetheine 4'-phosphate <=> Dephospho-CoA. Dephospho-CoA + H2O <=> Pantetheine 4'-phosphate + AMP (R03036, EC 3.6.1.9). Catalysed by nucleoside triphosphate diphosphatase: PA1S_21745.
- CoA + Apo-[acyl-carrier protein] => Acyl-carrier protein + Adenosine 3',5'-bisphosphate. CoA + Apo-[acyl-carrier protein] <=> Adenosine 3',5'-bisphosphate + Acyl-carrier protein (R01625, EC 2.7.8.7). Catalysed by enterobactin synthetase component D / holo-[acyl-carrier protein] synthase: PA1S_20075.
- Acyl-carrier protein => Pantetheine 4'-phosphate + Apo-[acyl-carrier protein]. Acyl-carrier protein + H2O <=> Pantetheine 4'-phosphate + Apo-[acyl-carrier protein] (R01623, EC 3.1.4.14). Catalysed by acyl carrier protein phosphodiesterase: PA1S_23655.
- Pyruvate => (S)-2-Acetolactate. (S)-2-Acetolactate + CO2 <=> 2 Pyruvate (R00226, EC 2.2.1.6). Catalysed by acetolactate synthase I/II/III large subunit: PA1S_03920, PA1S_15515, PA1S_18875, PA1S_25475; acetolactate synthase I/III small subunit: ilvH (PA1S_25470).
- (S)-2-Acetolactate => (R)-2,3-Dihydroxy-3-methylbutanoate. (R)-2,3-Dihydroxy-3-methylbutanoate + NADP+ <=> (S)-2-Acetolactate + NADPH + H+ (R04439, EC 1.1.1.86). Catalysed by ketol-acid reductoisomerase: PA1S_25465.
- (R)-2,3-Dihydroxy-3-methylbutanoate => 3-Methyl-2-oxobutanoic acid. (R)-2,3-Dihydroxy-3-methylbutanoate <=> 3-Methyl-2-oxobutanoic acid + H2O (R04441, EC 4.2.1.9). Catalysed by dihydroxy-acid dehydratase: PA1S_01785.
- Pantetheine => Pantetheine 4'-phosphate. ATP + Pantetheine <=> ADP + Pantetheine 4'-phosphate (R02971, EC 2.7.1.33). Catalysed by type III pantothenate kinase: PA1S_03405.
- N-((R)-Pantothenoyl)-L-cysteine => (R)-4'-Phosphopantothenoyl-L-cysteine. ATP + N-((R)-Pantothenoyl)-L-cysteine <=> ADP + (R)-4'-Phosphopantothenoyl-L-cysteine (R04391, EC 2.7.1.33). Catalysed by type III pantothenate kinase: PA1S_03405.

## Modules complete in this genome
- Valine/isoleucine biosynthesis, pyruvate => valine / 2-oxobutanoate => isoleucine (M00019)
- Pyrimidine degradation, uracil => beta-alanine, thymine => 3-aminoisobutanoate (M00046)
- Pantothenate biosynthesis, valine/L-aspartate => pantothenate (M00119)
- Coenzyme A biosynthesis, pantothenate => CoA (M00120)
